One subsystem of AGORA2 Streptococcus pneumoniae 2071004, a genome-scale metabolic model of Streptococcus pneumoniae 2071004, version 2.01: 15 reactions and 18 genes.

1. acetaldehyde dehydrogenase (acetylating), EC 1.2.1.10
   Acetaldehyde + CoA + NAD+ ⇌ Acetyl-CoA + H+ + NADH  (cytosol)
   Genes: AMCSP07_RS12575

2. Acetyl-CoA:carbon-dioxide ligase (ADP-forming), EC 6.4.1.2
   Acetyl-CoA + Carboxybiotin-carboxyl-carrier protein → Holocarboxylase (biotin covalent bound to Lys residue of apoC) + Malonyl-CoA  (cytosol)
   Genes: AMCSP07_RS05305 and AMCSP07_RS05310

3. phosphotransacetylase, EC 2.3.1.8
   Acetyl-CoA + phosphate ⇌ Acetyl phosphate + CoA  (cytosol)
   Genes: AMCSP07_RS08265

4. acetate kinase, EC 2.7.2.1
   Acetate + ATP ⇌ Acetyl phosphate + ADP  (cytosol)
   Genes: AMCSP07_RS12660

5. alcohol dehydrogenase (glycerol), EC 1.1.1.1
   D-Glyceraldehyde + H+ + NADH ⇌ Glycerol + NAD+  (cytosol)
   Genes: AMCSP07_RS11600 or AMCSP07_RS12575 or AMCSP07_RS04655

6. Lactaldehyde Dehydrogenase, EC 1.2.1.22
   H2O + (S)-lactaldehyde + NAD+ → 2 H+ + L-lactate + NADH  (cytosol)
   Genes: AMCSP07_RS13270

7. L-Lactate dehydrogenase, irreversible
   2 Ferricytochrome c + L-lactate → 2 Ferrocytochrome C + 2 H+ + Pyruvate  (cytosol)
   Genes: AMCSP07_RS08700

8. pyruvate formate lyase, EC 2.3.1.54
   CoA + Pyruvate → Acetyl-CoA + Formate  (cytosol)
   Genes: (AMCSP07_RS05460 or AMCSP07_RS04490) or (AMCSP07_RS12295 or AMCSP07_RS04460)

9. pyruvate oxidase, EC 1.2.3.3
   H+ + O2 + phosphate + Pyruvate → Acetyl phosphate + CO2 + Hydrogen peroxide  (cytosol)
   Genes: AMCSP07_RS06570

10. L-Lactate dehydrogenase (ubiquinone), EC 1.1.2.3
   L-lactate + Ubiquinone-8 → Pyruvate + Ubiquinol-8  (cytosol)
   Genes: AMCSP07_RS08700

11. L-Lactate dehydrogenase (menaquinone), EC 1.1.2.3
   L-lactate + Menaquinone 8 → Menaquinol 8 + Pyruvate  (cytosol)
   Genes: AMCSP07_RS08700

12. phosphoenolpyruvate carboxylase, reversible, EC 4.1.1.31
   H+ + Oxaloacetate + phosphate ⇌ CO2 + H2O + Phosphoenolpyruvate  (cytosol)
   Genes: AMCSP07_RS08110

13. Dihydroxyacetone phosphotransferase, EC 2.7.1.121
   glycerone + Phosphoenolpyruvate → Dihydroxyacetone phosphate + Pyruvate  (cytosol)
   Genes: AMCSP07_RS08505 or AMCSP07_RS08505

14. Hydroxyacylglutathione Hydrolase, EC 3.1.2.6
   H2O + (R)-S-lactoylglutathionate(1-) → Reduced glutathione + H+ + D-lactate  (cytosol)
   Genes: AMCSP07_RS10635

15. Lactoylglutathione Lyase, EC 4.4.1.5
   Reduced glutathione + methylglyoxal → (R)-S-lactoylglutathionate(1-)  (cytosol)
   Genes: AMCSP07_RS07665

Subsystem: Pyruvate metabolism